AGORA 1.03 Veillonella atypica ACS-049-V-Sch6: Ubiquinone and other terpenoid-quinone biosynthesis
Organism: Veillonella atypica ACS-049-V-Sch6
18 reactions and 10 genes.

reaction | equation | compartment | EC | gene rule | PMID
S-adenosylmethione:2-demthylmenaquinole methyltransferase (menaquinone 8) | 2-Demethylmenaquinol 8 + S-Adenosyl-L-methionine → S-Adenosyl-L-homocysteine + H+ + Menaquinol 8 | cytosol | 2.1.1.163 | 866776.4.peg.944 | -
Hydroxybenzoate octaprenyltransferase | 4-hydroxybenzoate + all-trans-Octaprenyl diphosphate → 3-Octaprenyl-4-hydroxybenzoate + Diphosphate | cytosol | 2.5.1.39 | unknown gene | -
Octaprenyl-hydroxybenzoate decarboxylase | 3-Octaprenyl-4-hydroxybenzoate + H+ → 2-Octaprenylphenol + CO2 | cytosol | 4.1.1.98 | unknown gene | -
2-Octaprenylphenol hydroxylase (anaerobic) | 2-Octaprenylphenol + 2 ATP + 3 H2O + NAD+ → 2-Octaprenyl-6-hydroxyphenol + 2 ADP + 3 H+ + NADH + 2 phosphate | cytosol | - | - | -
2-octaprenyl-6-hydroxyphenol methylase | 2-Octaprenyl-6-hydroxyphenol + S-Adenosyl-L-methionine → 2-Octaprenyl-6-methoxyphenol + S-Adenosyl-L-homocysteine + H+ | cytosol | 2.1.1.222 | unknown gene | -
2-octaprenyl-6-methoxyphenol hydroxylase (anaerobic) | 2-Octaprenyl-6-methoxyphenol + 2 ATP + 3 H2O + NAD+ → 2-Octaprenyl-6-methoxy-1,4-benzoquinol + 2 ADP + 3 H+ + NADH + 2 phosphate | cytosol | - | - | -
2-Octaprenyl-6-methoxy-benzoquinol methylase | 2-Octaprenyl-6-methoxy-1,4-benzoquinol + S-Adenosyl-L-methionine → 2-Octaprenyl-3-methyl-6-methoxy- 1,4-benzoquinol + S-Adenosyl-L-homocysteine + H+ | cytosol | 2.1.1.201 | 866776.4.peg.944 | -
2-Octaprenyl-3-methyl-6-methoxy-1,4-benzoquinol hydroxylase (anaerobic) | 2-Octaprenyl-3-methyl-6-methoxy- 1,4-benzoquinol + 2 ATP + 3 H2O + NAD+ → 2-Octaprenyl-3-methyl-5-hydroxy-6-methoxy-1,4-benzoquinol + 2 ADP + 3 H+ + NADH + 2 phosphate | cytosol | - | - | -
3-Dimethylubiquinonol 3-methyltransferase | 2-Octaprenyl-3-methyl-5-hydroxy-6-methoxy-1,4-benzoquinol + S-Adenosyl-L-methionine → S-Adenosyl-L-homocysteine + H+ + Ubiquinol-8 | cytosol | 2.1.1.64 | - | -
isochorismate synthase | chorismate ⇌ Isochorismate | cytosol | 5.4.4.2 | 866776.4.peg.1195 | -
2-succinyl-5-enolpyruvyl-6-hydroxy-3-cyclohexene-1-carboxylic-acid synthase | 2-Oxoglutarate + H+ + Isochorismate → 2-Succinyl-5-enolpyruvyl-6-hydroxy-3-cyclohexene-1-carboxylate + CO2 | cytosol | - | 866776.4.peg.1196 | -
2-succinyl-6-hydroxy-2,4-cyclohexadiene-1-carboxylate synthase | 2-Succinyl-5-enolpyruvyl-6-hydroxy-3-cyclohexene-1-carboxylate → 2-Succinyl-6-hydroxy-2,4-cyclohexadiene-1-carboxylate + pyruvate | cytosol | 4.2.99.20 | 866776.4.peg.1197 | -
O-succinylbenzoate-CoA synthase | 2-Succinyl-6-hydroxy-2,4-cyclohexadiene-1-carboxylate → H2O + o-Succinylbenzoate | cytosol | 4.2.1.113 | 866776.4.peg.1200 | -
o-succinylbenzoate-CoA ligase | ATP + CoA + o-Succinylbenzoate → AMP + Diphosphate + O-Succinylbenzoyl-CoA | cytosol | 6.2.1.26 | 866776.4.peg.1199 | -
1,4-dihydroxy-2-naphthoyl-CoA synthase | H+ + O-Succinylbenzoyl-CoA → 1,4-Dihydroxy-2-naphthoyl-CoA + H2O | cytosol | - | 866776.4.peg.1198 | -
1,4-dihydroxy-2-naphthoyl-CoA hydrolase | 1,4-Dihydroxy-2-naphthoyl-CoA + H2O → CoA + 1,4-Dihydroxy-2-naphthoate + H+ | cytosol | - | 866776.4.peg.1201 | -
1,4-dihydroxy-2-naphthoate octaprenyltransferase | 1,4-Dihydroxy-2-naphthoate + all-trans-Octaprenyl diphosphate → 2-Demethylmenaquinone 8 + CO2 + H+ + Diphosphate | cytosol | - | 866776.4.peg.205 | -
naphthoate synthase | O-Succinylbenzoyl-CoA → CoA + 1,4-Dihydroxy-2-naphthoate | cytosol | 4.1.3.36 | g.3463.peg.552 | -

Genes: 866776.4.peg.944, 866776.4.peg.205, 866776.4.peg.1198, 866776.4.peg.1195, 866776.4.peg.1201, g.3463.peg.552, 866776.4.peg.1196, 866776.4.peg.1197, 866776.4.peg.1199, 866776.4.peg.1200